Model Exported from COBRA Toolbox (aitorres2/Analysis-of-Metabolic-Interactions-in-a-Synthetic-Consortium-Including-Butyrogenic-Gut-Microbes): carbohydrate metabolism
Organism: Lacticaseibacillus paracasei
8 reactions and 10 genes.

1. 6-phospho-beta-galactosidase
   H2O + Lactose-6-phosphate ⇌ D-Galactose 6-phosphate + Beta-D-Glucose  (cytosol)
   Genes: gnl_extdb_pgaptmp_001183

2. Arabino-3-hexulose-6-P Isomerase
   D-Fructose 6-phosphate → Arabino-3-hexulose-6-P  (cytosol)
   Genes: gnl_extdb_pgaptmp_002687

3. N-acetyl-D-mannosamine kinase
   N-Acetyl-D-mannosamine + ATP → N-Acetyl-D-mannosamine 6-phosphate + ADP + H+  (cytosol)
   Genes: gnl_extdb_pgaptmp_000542

4. Gluconokinase
   ATP + D-Gluconate → 6-Phospho-D-gluconate + ADP + H+  (cytosol)
   Genes: gnl_extdb_pgaptmp_000817

5. Aldose 1-epimerase, EC 5.1.3.3
   Alpha D-glucose ⇌ D-Glucose  (cytosol)
   Genes: gnl_extdb_pgaptmp_001700

6. Phosphoglycolate phosphatase
   2-Phosphoglycolate + H2O → Glycolate + Phosphate  (cytosol)
   Genes: gnl_extdb_pgaptmp_000273 or gnl_extdb_pgaptmp_001460

7. Ribokinase reversible
   ATP + D-Ribose → ADP + H+ + Alpha-D-Ribose 5-phosphate  (cytosol)
   Genes: gnl_extdb_pgaptmp_000438

8. Tagatose-6-phosphate kinase
   ATP + D-Tagatose 6-phosphate → ADP + H+ + D-Tagatose 1,6-biphosphate  (cytosol)
   Genes: gnl_extdb_pgaptmp_001660 and gnl_extdb_pgaptmp_001661